One subsystem of Gut microbiome atlas model msp_0344, a genome-scale metabolic model of [Anaerotruncus] sp. CAG:390 (metagenomic species pangenome msp_0344): 11 reactions.
The model file names no subsystems; reactions are grouped by the subsystem or pathway that their identifiers have in BiGG, VMH, KEGG or MetaCyc, so a group may be only a fragment of its pathway.

reaction | equation | compartment | EC | gene rule | PMID
D-Glucitol:NAD+ 2-oxidoreductase | NAD + Sorbitol ⇌ NADH + H+ + D-Fructose | cytosol | 1.1.1.14, 1.1.1.15 | - | -
Protein-N(pai)-phosphohistidine:sugar N(pai)-phosphotransferase | H+ + D-Fructose + Protein N-pros-phosphohistidine → D-fructose-1-phosphate + Protein histidine | cytosol | 2.7.1.69 | - | -
ATP:D-fructose-1-phosphate 6-phosphotransferase | ATP + D-fructose-1-phosphate → ADP + D-fructose-1,6-bisphosphate | cytosol | 2.7.1.56 | - | -
D-Fructose 1-phosphate D-glyceraldehyde-3-phosphate-lyase | D-fructose-1-phosphate → Glycerone-phosphate + D-Glyceraldehyde | cytosol | 4.1.2.13 | - | -
L-Fuculose-1-phosphate lactaldehyde-lyase | L-Fuculose1-phosphate ⇌ Glycerone-phosphate + L-Lactaldehyde | cytosol | 4.1.2.17 | - | -
L-Rhamnose ketol-isomerase | L-Rhamnose ⇌ L-Rhamnulose | cytosol | 5.3.1.14 | - | -
ATP:L-rhamnulose 1-phosphotransferase | ATP + L-Rhamnulose ⇌ ADP + L-Rhamnulose 1-phosphate | cytosol | 2.7.1.5 | - | -
L-Fucose ketol-isomerase | L-Fucose ⇌ L-Fuculose | cytosol | 5.3.1.25 | - | -
ATP:L-fuculose 1-phosphotransferase | ATP + L-Fuculose → ADP + L-Fuculose1-phosphate | cytosol | 2.7.1.51 | - | -
D-sorbitol-6-phosphate:NAD 2-oxidoreductase | NAD + Sorbitol 6-phosphate ⇌ NADH + H+ + D-fructose-6-phosphate | cytosol | 1.1.1.140 | - | -
Protein-N(pai)-phosphohistidine:sugar N(pai)-phosphotransferase | H+ + D-Mannose + Protein N-pros-phosphohistidine → D-mannose-6-phosphate + Protein histidine | cytosol | 2.7.1.69 | - | -

Subsystem: Fructose and mannose metabolism